EMBL GEMs Prevotella veroralis DSM 19559 JCM 6290: Alanine and Aspartate Metabolism
Organism: Prevotella veroralis DSM 19559 JCM 6290
7 reactions and 6 genes.
The model file names no subsystems; reactions are grouped by the subsystem or pathway that their identifiers have in BiGG, VMH, KEGG or MetaCyc, so a group may be only a fragment of its pathway.

- L-Alanine <=> D-Alanine in the cytosol. Alanine racemase (EC 5.1.1.1), encoded by WP_018910278.1.
- 2-Oxoglutarate + L-Alanine <=> L-Glutamate + Pyruvate in the cytosol. L-alanine transaminase (EC 2.6.1.2), encoded by WP_018909746.1.
- 2-Oxoglutarate + L-Aspartate <=> L-Glutamate + Oxaloacetate in the cytosol. Aspartate transaminase (EC 2.6.1.1), encoded by WP_018909746.1 or WP_018910352.1.
- 4-Phospho-L-aspartate + H+ + NADPH => L-Aspartate 4-semialdehyde + NADP+ + Phosphate in the cytosol. Aspartate semialdehyde dehydrogenase  irreversible (EC 1.2.1.11), encoded by WP_018911306.1.
- L-Asparagine + H2O => L-Aspartate + Ammonium in the cytosol. L-asparaginase (EC 3.5.1.38), encoded by WP_004381659.1.
- L-Aspartate => Fumarate + Ammonium in the cytosol. L-aspartase (EC 4.3.1.1), encoded by WP_018910859.1.
- L-Asparagine + H2O => L-Aspartate + Ammonium in the periplasm. L-asparaginase (EC 3.5.1.38), encoded by WP_004381659.1.